bigg_iIT341-sbml3 (dengxiao01/model_contorl): Transport, Outer Membrane Porin
Organism: Helicobacter pylori 26695
10 reactions.
The model file names no subsystems; reactions are grouped by the subsystem or pathway that their identifiers have in BiGG, VMH, KEGG or MetaCyc, so a group may be only a fragment of its pathway.

Boundary reactions, extracellular region, both ways: L-histidine.
Boundary reactions, extracellular region, leaves the system: Ni(2+); orotate; L-serine; thymidine; acetate; acetoacetate; L-asparagine; citrate; D-serine.